Pathway: Metabolic pathways - Pseudomonas chlororaphis PCL1606 (part 1 of 10)
KEGG pathway pcz01100
Organism: Pseudomonas chlororaphis PCL1606 (Prokaryotes > Bacteria > other Gammaproteobacteria > Pseudomonas)
The steps and any description are KEGG's general ones. This genome's genes are matched to them by orthology.
Only part of this genome's gene assignments is listed here.
Class: Pathway map

Fatty acid biosynthesis, elongation (module M00083, complete in this genome)
1. Acetyl-[acyl-carrier protein] + Malonyl-[acyl-carrier protein] <=> Acetoacetyl-[acp]. Acetyl-[acyl-carrier protein] + Malonyl-[acyl-carrier protein] <=> Acetoacetyl-[acp] + CO2 + Acyl-carrier protein (R04355, EC 2.3.1.179, 2.3.1.41). Catalysed by 3-oxoacyl-[acyl-carrier-protein] synthase I: PCL1606_43590, PCL1606_56180; 3-oxoacyl-[acyl-carrier-protein] synthase II: PCL1606_11650, PCL1606_39350, PCL1606_42940, PCL1606_56210.
2. Acetoacetyl-[acp] <=> (3R)-3-Hydroxybutanoyl-[acyl-carrier protein]. (3R)-3-Hydroxybutanoyl-[acyl-carrier protein] + NADP+ <=> Acetoacetyl-[acp] + NADPH + H+ (R04533, EC 1.1.1.100). Catalysed by 3-oxoacyl-[acyl-carrier protein] reductase: PCL1606_04840, PCL1606_11710, PCL1606_14090, PCL1606_28130, PCL1606_29540, PCL1606_41890, PCL1606_42960, PCL1606_53860, PCL1606_56200, PCL1606_58170.
3. (3R)-3-Hydroxybutanoyl-[acyl-carrier protein] <=> But-2-enoyl-[acyl-carrier protein]. (3R)-3-Hydroxybutanoyl-[acyl-carrier protein] <=> But-2-enoyl-[acyl-carrier protein] + H2O (R04428, EC 4.2.1.59). Catalysed by 3-hydroxyacyl-[acyl-carrier protein] dehydratase / trans-2-decenoyl-[acyl-carrier protein] isomerase: PCL1606_43580; 3-hydroxyacyl-[acyl-carrier-protein] dehydratase: PCL1606_49140.
4. But-2-enoyl-[acyl-carrier protein] <=> Butyryl-[acp]. Butyryl-[acp] + NAD+ <=> But-2-enoyl-[acyl-carrier protein] + NADH + H+ (R04429, EC 1.3.1.9). Catalysed by enoyl-[acyl-carrier protein] reductase / trans-2-enoyl-CoA reductase (NAD+): PCL1606_34310.
5. Butyryl-[acp] + Malonyl-[acyl-carrier protein] <=> 3-Oxohexanoyl-[acp]. Butyryl-[acp] + Malonyl-[acyl-carrier protein] <=> 3-Oxohexanoyl-[acp] + CO2 + Acyl-carrier protein (R04952, EC 2.3.1.179, 2.3.1.41). Catalysed by 3-oxoacyl-[acyl-carrier-protein] synthase I: PCL1606_43590, PCL1606_56180; 3-oxoacyl-[acyl-carrier-protein] synthase II: PCL1606_11650, PCL1606_39350, PCL1606_42940, PCL1606_56210.
6. 3-Oxohexanoyl-[acp] <=> (3R)-3-Hydroxyhexanoyl-[acyl-carrier protein]. (3R)-3-Hydroxyhexanoyl-[acyl-carrier protein] + NADP+ <=> 3-Oxohexanoyl-[acp] + NADPH + H+ (R04953, EC 1.1.1.100). Catalysed by 3-oxoacyl-[acyl-carrier protein] reductase: PCL1606_04840, PCL1606_11710, PCL1606_14090, PCL1606_28130, PCL1606_29540, PCL1606_41890, PCL1606_42960, PCL1606_53860, PCL1606_56200, PCL1606_58170.
7. (3R)-3-Hydroxyhexanoyl-[acyl-carrier protein] <=> trans-Hex-2-enoyl-[acp]. (3R)-3-Hydroxyhexanoyl-[acyl-carrier protein] <=> trans-Hex-2-enoyl-[acp] + H2O (R04954, EC 4.2.1.59). Catalysed by 3-hydroxyacyl-[acyl-carrier protein] dehydratase / trans-2-decenoyl-[acyl-carrier protein] isomerase: PCL1606_43580; 3-hydroxyacyl-[acyl-carrier-protein] dehydratase: PCL1606_49140.
8. trans-Hex-2-enoyl-[acp] <=> Hexanoyl-[acp]. Hexanoyl-[acp] + NAD+ <=> trans-Hex-2-enoyl-[acp] + NADH + H+ (R04955, EC 1.3.1.9). Catalysed by enoyl-[acyl-carrier protein] reductase / trans-2-enoyl-CoA reductase (NAD+): PCL1606_34310.
9. Hexanoyl-[acp] + Malonyl-[acyl-carrier protein] <=> 3-Oxooctanoyl-[acp]. Hexanoyl-[acp] + Malonyl-[acyl-carrier protein] <=> 3-Oxooctanoyl-[acp] + CO2 + Acyl-carrier protein (R04957, EC 2.3.1.179, 2.3.1.41). Catalysed by 3-oxoacyl-[acyl-carrier-protein] synthase I: PCL1606_43590, PCL1606_56180; 3-oxoacyl-[acyl-carrier-protein] synthase II: PCL1606_11650, PCL1606_39350, PCL1606_42940, PCL1606_56210.
10. 3-Oxooctanoyl-[acp] <=> (3R)-3-Hydroxyoctanoyl-[acyl-carrier protein]. (3R)-3-Hydroxyoctanoyl-[acyl-carrier protein] + NADP+ <=> 3-Oxooctanoyl-[acp] + NADPH + H+ (R04536, EC 1.1.1.100). Catalysed by 3-oxoacyl-[acyl-carrier protein] reductase: PCL1606_04840, PCL1606_11710, PCL1606_14090, PCL1606_28130, PCL1606_29540, PCL1606_41890, PCL1606_42960, PCL1606_53860, PCL1606_56200, PCL1606_58170.
11. (3R)-3-Hydroxyoctanoyl-[acyl-carrier protein] <=> trans-Oct-2-enoyl-[acp]. (3R)-3-Hydroxyoctanoyl-[acyl-carrier protein] <=> trans-Oct-2-enoyl-[acp] + H2O (R04537, EC 4.2.1.59). Catalysed by 3-hydroxyacyl-[acyl-carrier protein] dehydratase / trans-2-decenoyl-[acyl-carrier protein] isomerase: PCL1606_43580; 3-hydroxyacyl-[acyl-carrier-protein] dehydratase: PCL1606_49140.
12. trans-Oct-2-enoyl-[acp] <=> Octanoyl-[acp]. Octanoyl-[acp] + NAD+ <=> trans-Oct-2-enoyl-[acp] + NADH + H+ (R04958, EC 1.3.1.9). Catalysed by enoyl-[acyl-carrier protein] reductase / trans-2-enoyl-CoA reductase (NAD+): PCL1606_34310.
13. Octanoyl-[acp] + Malonyl-[acyl-carrier protein] <=> 3-Oxodecanoyl-[acp]. Octanoyl-[acp] + Malonyl-[acyl-carrier protein] <=> 3-Oxodecanoyl-[acp] + CO2 + Acyl-carrier protein (R04960, EC 2.3.1.179, 2.3.1.41). Catalysed by 3-oxoacyl-[acyl-carrier-protein] synthase I: PCL1606_43590, PCL1606_56180; 3-oxoacyl-[acyl-carrier-protein] synthase II: PCL1606_11650, PCL1606_39350, PCL1606_42940, PCL1606_56210.
14. 3-Oxodecanoyl-[acp] <=> (3R)-3-Hydroxydecanoyl-[acyl-carrier protein]. (3R)-3-Hydroxydecanoyl-[acyl-carrier protein] + NADP+ <=> 3-Oxodecanoyl-[acp] + NADPH (R04534, EC 1.1.1.100). Catalysed by 3-oxoacyl-[acyl-carrier protein] reductase: PCL1606_04840, PCL1606_11710, PCL1606_14090, PCL1606_28130, PCL1606_29540, PCL1606_41890, PCL1606_42960, PCL1606_53860, PCL1606_56200, PCL1606_58170.
15. (3R)-3-Hydroxydecanoyl-[acyl-carrier protein] <=> trans-Dec-2-enoyl-[acp]. (3R)-3-Hydroxydecanoyl-[acyl-carrier protein] <=> trans-Dec-2-enoyl-[acp] + H2O (R04535, EC 4.2.1.59). Catalysed by 3-hydroxyacyl-[acyl-carrier protein] dehydratase / trans-2-decenoyl-[acyl-carrier protein] isomerase: PCL1606_43580; 3-hydroxyacyl-[acyl-carrier-protein] dehydratase: PCL1606_49140.
16. trans-Dec-2-enoyl-[acp] <=> Decanoyl-[acp]. Decanoyl-[acp] + NAD+ <=> trans-Dec-2-enoyl-[acp] + NADH + H+ (R04961, EC 1.3.1.9). Catalysed by enoyl-[acyl-carrier protein] reductase / trans-2-enoyl-CoA reductase (NAD+): PCL1606_34310.
17. Decanoyl-[acp] + Malonyl-[acyl-carrier protein] <=> 3-Oxododecanoyl-[acp]. Decanoyl-[acp] + Malonyl-[acyl-carrier protein] <=> 3-Oxododecanoyl-[acp] + CO2 + Acyl-carrier protein (R04963, EC 2.3.1.179, 2.3.1.41). Catalysed by 3-oxoacyl-[acyl-carrier-protein] synthase I: PCL1606_43590, PCL1606_56180; 3-oxoacyl-[acyl-carrier-protein] synthase II: PCL1606_11650, PCL1606_39350, PCL1606_42940, PCL1606_56210.
18. 3-Oxododecanoyl-[acp] <=> (3R)-3-Hydroxydodecanoyl-[acyl-carrier protein]. (3R)-3-Hydroxydodecanoyl-[acyl-carrier protein] + NADP+ <=> 3-Oxododecanoyl-[acp] + NADPH + H+ (R04964, EC 1.1.1.100). Catalysed by 3-oxoacyl-[acyl-carrier protein] reductase: PCL1606_04840, PCL1606_11710, PCL1606_14090, PCL1606_28130, PCL1606_29540, PCL1606_41890, PCL1606_42960, PCL1606_53860, PCL1606_56200, PCL1606_58170.
19. (3R)-3-Hydroxydodecanoyl-[acyl-carrier protein] <=> trans-Dodec-2-enoyl-[acp]. (3R)-3-Hydroxydodecanoyl-[acyl-carrier protein] <=> trans-Dodec-2-enoyl-[acp] + H2O (R04965, EC 4.2.1.59). Catalysed by 3-hydroxyacyl-[acyl-carrier protein] dehydratase / trans-2-decenoyl-[acyl-carrier protein] isomerase: PCL1606_43580; 3-hydroxyacyl-[acyl-carrier-protein] dehydratase: PCL1606_49140.
20. trans-Dodec-2-enoyl-[acp] <=> Dodecanoyl-[acyl-carrier protein]. Dodecanoyl-[acyl-carrier protein] + NAD+ <=> trans-Dodec-2-enoyl-[acp] + NADH + H+ (R04724, EC 1.3.1.9). Catalysed by enoyl-[acyl-carrier protein] reductase / trans-2-enoyl-CoA reductase (NAD+): PCL1606_34310.
21. Dodecanoyl-[acyl-carrier protein] + Malonyl-[acyl-carrier protein] <=> 3-Oxotetradecanoyl-[acp]. Dodecanoyl-[acyl-carrier protein] + Malonyl-[acyl-carrier protein] <=> 3-Oxotetradecanoyl-[acp] + CO2 + Acyl-carrier protein (R04726, EC 2.3.1.179, 2.3.1.41). Catalysed by 3-oxoacyl-[acyl-carrier-protein] synthase I: PCL1606_43590, PCL1606_56180; 3-oxoacyl-[acyl-carrier-protein] synthase II: PCL1606_11650, PCL1606_39350, PCL1606_42940, PCL1606_56210.
22. 3-Oxotetradecanoyl-[acp] <=> (3R)-3-Hydroxytetradecanoyl-[acyl-carrier protein]. (3R)-3-Hydroxytetradecanoyl-[acyl-carrier protein] + NADP+ <=> 3-Oxotetradecanoyl-[acp] + NADPH + H+ (R04566, EC 1.1.1.100). Catalysed by 3-oxoacyl-[acyl-carrier protein] reductase: PCL1606_04840, PCL1606_11710, PCL1606_14090, PCL1606_28130, PCL1606_29540, PCL1606_41890, PCL1606_42960, PCL1606_53860, PCL1606_56200, PCL1606_58170.
23. (3R)-3-Hydroxytetradecanoyl-[acyl-carrier protein] <=> trans-Tetradec-2-enoyl-[acp]. (3R)-3-Hydroxytetradecanoyl-[acyl-carrier protein] <=> trans-Tetradec-2-enoyl-[acp] + H2O (R04568, EC 4.2.1.59). Catalysed by 3-hydroxyacyl-[acyl-carrier protein] dehydratase / trans-2-decenoyl-[acyl-carrier protein] isomerase: PCL1606_43580; 3-hydroxyacyl-[acyl-carrier-protein] dehydratase: PCL1606_49140.
24. trans-Tetradec-2-enoyl-[acp] <=> Tetradecanoyl-[acp]. Tetradecanoyl-[acp] + NAD+ <=> trans-Tetradec-2-enoyl-[acp] + NADH + H+ (R04966, EC 1.3.1.9). Catalysed by enoyl-[acyl-carrier protein] reductase / trans-2-enoyl-CoA reductase (NAD+): PCL1606_34310.
25. Tetradecanoyl-[acp] + Malonyl-[acyl-carrier protein] <=> 3-Oxohexadecanoyl-[acp]. Tetradecanoyl-[acp] + Malonyl-[acyl-carrier protein] <=> 3-Oxohexadecanoyl-[acp] + CO2 + Acyl-carrier protein (R04968, EC 2.3.1.179, 2.3.1.41). Catalysed by 3-oxoacyl-[acyl-carrier-protein] synthase I: PCL1606_43590, PCL1606_56180; 3-oxoacyl-[acyl-carrier-protein] synthase II: PCL1606_11650, PCL1606_39350, PCL1606_42940, PCL1606_56210.
26. 3-Oxohexadecanoyl-[acp] <=> (3R)-3-Hydroxypalmitoyl-[acyl-carrier protein]. (3R)-3-Hydroxypalmitoyl-[acyl-carrier protein] + NADP+ <=> 3-Oxohexadecanoyl-[acp] + NADPH + H+ (R04543, EC 1.1.1.100). Catalysed by 3-oxoacyl-[acyl-carrier protein] reductase: PCL1606_04840, PCL1606_11710, PCL1606_14090, PCL1606_28130, PCL1606_29540, PCL1606_41890, PCL1606_42960, PCL1606_53860, PCL1606_56200, PCL1606_58170.
27. (3R)-3-Hydroxypalmitoyl-[acyl-carrier protein] <=> trans-Hexadec-2-enoyl-[acp]. (3R)-3-Hydroxypalmitoyl-[acyl-carrier protein] <=> trans-Hexadec-2-enoyl-[acp] + H2O (R04544, EC 4.2.1.59). Catalysed by 3-hydroxyacyl-[acyl-carrier protein] dehydratase / trans-2-decenoyl-[acyl-carrier protein] isomerase: PCL1606_43580; 3-hydroxyacyl-[acyl-carrier-protein] dehydratase: PCL1606_49140.
28. trans-Hexadec-2-enoyl-[acp] <=> Hexadecanoyl-[acp]. Hexadecanoyl-[acp] + NAD+ <=> trans-Hexadec-2-enoyl-[acp] + NADH + H+ (R04969, EC 1.3.1.9). Catalysed by enoyl-[acyl-carrier protein] reductase / trans-2-enoyl-CoA reductase (NAD+): PCL1606_34310.

beta-Oxidation (module M00087, complete in this genome)
1. Palmitoyl-CoA <=> trans-Hexadec-2-enoyl-CoA. Palmitoyl-CoA + FAD <=> trans-Hexadec-2-enoyl-CoA + FADH2 (R01279, EC 1.3.8.7, 1.3.8.8). Catalysed by acyl-CoA dehydrogenase: PCL1606_23180, PCL1606_34630, PCL1606_35360, PCL1606_41290; long-chain-acyl-CoA dehydrogenase: PCL1606_11830.
2. trans-Hexadec-2-enoyl-CoA <=> (S)-3-Hydroxyhexadecanoyl-CoA. (S)-3-Hydroxyhexadecanoyl-CoA <=> trans-Hexadec-2-enoyl-CoA + H2O (R04738, EC 4.2.1.17). Catalysed by enoyl-CoA hydratase: PCL1606_30900, PCL1606_31540, PCL1606_57070; 3-hydroxyacyl-CoA dehydrogenase / enoyl-CoA hydratase / 3-hydroxybutyryl-CoA epimerase: PCL1606_41990; 3-hydroxyacyl-CoA dehydrogenase / enoyl-CoA hydratase / 3-hydroxybutyryl-CoA epimerase / enoyl-CoA isomerase: PCL1606_40950.
3. (S)-3-Hydroxyhexadecanoyl-CoA <=> 3-Oxopalmitoyl-CoA. (S)-3-Hydroxyhexadecanoyl-CoA + NAD+ <=> 3-Oxopalmitoyl-CoA + NADH + H+ (R04737, EC 1.1.1.35). Catalysed by 3-hydroxyacyl-CoA dehydrogenase / enoyl-CoA hydratase / 3-hydroxybutyryl-CoA epimerase: PCL1606_41990; 3-hydroxyacyl-CoA dehydrogenase / enoyl-CoA hydratase / 3-hydroxybutyryl-CoA epimerase / enoyl-CoA isomerase: PCL1606_40950.
4. 3-Oxopalmitoyl-CoA <=> Tetradecanoyl-CoA + Acetyl-CoA. Tetradecanoyl-CoA + Acetyl-CoA <=> CoA + 3-Oxopalmitoyl-CoA (R03991, EC 2.3.1.16). Catalysed by acetyl-CoA acyltransferase: PCL1606_18430, PCL1606_40940.
5. Tetradecanoyl-CoA <=> trans-Tetradec-2-enoyl-CoA. Tetradecanoyl-CoA + FAD <=> trans-Tetradec-2-enoyl-CoA + FADH2 (R03990, EC 1.3.8.7, 1.3.8.8). Catalysed by acyl-CoA dehydrogenase: PCL1606_23180, PCL1606_34630, PCL1606_35360, PCL1606_41290; long-chain-acyl-CoA dehydrogenase: PCL1606_11830.
6. trans-Tetradec-2-enoyl-CoA <=> (S)-3-Hydroxytetradecanoyl-CoA. (S)-3-Hydroxytetradecanoyl-CoA <=> trans-Tetradec-2-enoyl-CoA + H2O (R04740, EC 4.2.1.17). Catalysed by enoyl-CoA hydratase: PCL1606_30900, PCL1606_31540, PCL1606_57070; 3-hydroxyacyl-CoA dehydrogenase / enoyl-CoA hydratase / 3-hydroxybutyryl-CoA epimerase: PCL1606_41990; 3-hydroxyacyl-CoA dehydrogenase / enoyl-CoA hydratase / 3-hydroxybutyryl-CoA epimerase / enoyl-CoA isomerase: PCL1606_40950.
7. (S)-3-Hydroxytetradecanoyl-CoA <=> 3-Oxotetradecanoyl-CoA. (S)-3-Hydroxytetradecanoyl-CoA + NAD+ <=> 3-Oxotetradecanoyl-CoA + NADH (R04739, EC 1.1.1.35). Catalysed by 3-hydroxyacyl-CoA dehydrogenase / enoyl-CoA hydratase / 3-hydroxybutyryl-CoA epimerase: PCL1606_41990; 3-hydroxyacyl-CoA dehydrogenase / enoyl-CoA hydratase / 3-hydroxybutyryl-CoA epimerase / enoyl-CoA isomerase: PCL1606_40950.
8. 3-Oxotetradecanoyl-CoA <=> Lauroyl-CoA + Acetyl-CoA. Lauroyl-CoA + Acetyl-CoA <=> CoA + 3-Oxotetradecanoyl-CoA (R03858, EC 2.3.1.16). Catalysed by acetyl-CoA acyltransferase: PCL1606_18430, PCL1606_40940.
9. Lauroyl-CoA <=> 2-trans-Dodecenoyl-CoA. Lauroyl-CoA + FAD <=> 2-trans-Dodecenoyl-CoA + FADH2 (R03857, EC 1.3.8.7, 1.3.8.8). Catalysed by acyl-CoA dehydrogenase: PCL1606_23180, PCL1606_34630, PCL1606_35360, PCL1606_41290; long-chain-acyl-CoA dehydrogenase: PCL1606_11830.
10. 2-trans-Dodecenoyl-CoA <=> (S)-3-Hydroxydodecanoyl-CoA. (S)-3-Hydroxydodecanoyl-CoA <=> 2-trans-Dodecenoyl-CoA + H2O (R04170, EC 4.2.1.17). Catalysed by enoyl-CoA hydratase: PCL1606_30900, PCL1606_31540, PCL1606_57070; 3-hydroxyacyl-CoA dehydrogenase / enoyl-CoA hydratase / 3-hydroxybutyryl-CoA epimerase: PCL1606_41990; 3-hydroxyacyl-CoA dehydrogenase / enoyl-CoA hydratase / 3-hydroxybutyryl-CoA epimerase / enoyl-CoA isomerase: PCL1606_40950.
11. (S)-3-Hydroxydodecanoyl-CoA <=> 3-Oxododecanoyl-CoA. (S)-3-Hydroxydodecanoyl-CoA + NAD+ <=> 3-Oxododecanoyl-CoA + NADH + H+ (R04741, EC 1.1.1.35). Catalysed by 3-hydroxyacyl-CoA dehydrogenase / enoyl-CoA hydratase / 3-hydroxybutyryl-CoA epimerase: PCL1606_41990; 3-hydroxyacyl-CoA dehydrogenase / enoyl-CoA hydratase / 3-hydroxybutyryl-CoA epimerase / enoyl-CoA isomerase: PCL1606_40950.
12. 3-Oxododecanoyl-CoA <=> Decanoyl-CoA + Acetyl-CoA. Decanoyl-CoA + Acetyl-CoA <=> CoA + 3-Oxododecanoyl-CoA (R04742, EC 2.3.1.16). Catalysed by acetyl-CoA acyltransferase: PCL1606_18430, PCL1606_40940.
13. Decanoyl-CoA <=> trans-Dec-2-enoyl-CoA. Decanoyl-CoA + FAD <=> trans-Dec-2-enoyl-CoA + FADH2 (R04754, EC 1.3.8.7, 1.3.8.8). Catalysed by acyl-CoA dehydrogenase: PCL1606_23180, PCL1606_34630, PCL1606_35360, PCL1606_41290; long-chain-acyl-CoA dehydrogenase: PCL1606_11830.
14. trans-Dec-2-enoyl-CoA <=> (S)-Hydroxydecanoyl-CoA. (S)-Hydroxydecanoyl-CoA <=> trans-Dec-2-enoyl-CoA + H2O (R04744, EC 4.2.1.17). Catalysed by enoyl-CoA hydratase: PCL1606_30900, PCL1606_31540, PCL1606_57070; 3-hydroxyacyl-CoA dehydrogenase / enoyl-CoA hydratase / 3-hydroxybutyryl-CoA epimerase: PCL1606_41990; 3-hydroxyacyl-CoA dehydrogenase / enoyl-CoA hydratase / 3-hydroxybutyryl-CoA epimerase / enoyl-CoA isomerase: PCL1606_40950.
15. (S)-Hydroxydecanoyl-CoA <=> 3-Oxodecanoyl-CoA. Reaction R04743.
16. 3-Oxodecanoyl-CoA <=> Octanoyl-CoA + Acetyl-CoA. Octanoyl-CoA + Acetyl-CoA <=> CoA + 3-Oxodecanoyl-CoA (R03778, EC 2.3.1.16). Catalysed by acetyl-CoA acyltransferase: PCL1606_18430, PCL1606_40940.
17. Octanoyl-CoA <=> trans-Oct-2-enoyl-CoA. Octanoyl-CoA + FAD <=> trans-Oct-2-enoyl-CoA + FADH2 (R03777, EC 1.3.8.7, 1.3.8.8). Catalysed by acyl-CoA dehydrogenase: PCL1606_23180, PCL1606_34630, PCL1606_35360, PCL1606_41290; long-chain-acyl-CoA dehydrogenase: PCL1606_11830.
18. trans-Oct-2-enoyl-CoA <=> (S)-3-Hydroxyoctanoyl-CoA. (S)-3-Hydroxyoctanoyl-CoA <=> trans-Oct-2-enoyl-CoA + H2O (R04746, EC 4.2.1.17). Catalysed by enoyl-CoA hydratase: PCL1606_30900, PCL1606_31540, PCL1606_57070; 3-hydroxyacyl-CoA dehydrogenase / enoyl-CoA hydratase / 3-hydroxybutyryl-CoA epimerase: PCL1606_41990; 3-hydroxyacyl-CoA dehydrogenase / enoyl-CoA hydratase / 3-hydroxybutyryl-CoA epimerase / enoyl-CoA isomerase: PCL1606_40950.
19. (S)-3-Hydroxyoctanoyl-CoA <=> 3-Oxooctanoyl-CoA. (S)-3-Hydroxyoctanoyl-CoA + NAD+ <=> 3-Oxooctanoyl-CoA + NADH + H+ (R04745, EC 1.1.1.35). Catalysed by 3-hydroxyacyl-CoA dehydrogenase / enoyl-CoA hydratase / 3-hydroxybutyryl-CoA epimerase: PCL1606_41990; 3-hydroxyacyl-CoA dehydrogenase / enoyl-CoA hydratase / 3-hydroxybutyryl-CoA epimerase / enoyl-CoA isomerase: PCL1606_40950.
20. 3-Oxooctanoyl-CoA <=> Hexanoyl-CoA + Acetyl-CoA. Hexanoyl-CoA + Acetyl-CoA <=> CoA + 3-Oxooctanoyl-CoA (R04747, EC 2.3.1.16). Catalysed by acetyl-CoA acyltransferase: PCL1606_18430, PCL1606_40940.
21. Hexanoyl-CoA <=> trans-Hex-2-enoyl-CoA. Hexanoyl-CoA + FAD <=> trans-Hex-2-enoyl-CoA + FADH2 (R04751, EC 1.3.8.1, 1.3.8.7, 1.3.8.8). Catalysed by butyryl-CoA dehydrogenase: PCL1606_30910; acyl-CoA dehydrogenase: PCL1606_23180, PCL1606_34630, PCL1606_35360, PCL1606_41290; long-chain-acyl-CoA dehydrogenase: PCL1606_11830.
22. trans-Hex-2-enoyl-CoA <=> (S)-Hydroxyhexanoyl-CoA. (S)-Hydroxyhexanoyl-CoA <=> trans-Hex-2-enoyl-CoA + H2O (R04749, EC 4.2.1.17). Catalysed by enoyl-CoA hydratase: PCL1606_30900, PCL1606_31540, PCL1606_57070; 3-hydroxyacyl-CoA dehydrogenase / enoyl-CoA hydratase / 3-hydroxybutyryl-CoA epimerase: PCL1606_41990; 3-hydroxyacyl-CoA dehydrogenase / enoyl-CoA hydratase / 3-hydroxybutyryl-CoA epimerase / enoyl-CoA isomerase: PCL1606_40950.
23. (S)-Hydroxyhexanoyl-CoA <=> 3-Oxohexanoyl-CoA. (S)-Hydroxyhexanoyl-CoA + NAD+ <=> 3-Oxohexanoyl-CoA + NADH + H+ (R04748, EC 1.1.1.35). Catalysed by 3-hydroxyacyl-CoA dehydrogenase / enoyl-CoA hydratase / 3-hydroxybutyryl-CoA epimerase: PCL1606_41990; 3-hydroxyacyl-CoA dehydrogenase / enoyl-CoA hydratase / 3-hydroxybutyryl-CoA epimerase / enoyl-CoA isomerase: PCL1606_40950.
24. 3-Oxohexanoyl-CoA <=> Butanoyl-CoA + Acetyl-CoA. Acetyl-CoA + Butanoyl-CoA <=> CoA + 3-Oxohexanoyl-CoA (R01177, EC 2.3.1.16, 2.3.1.9). Catalysed by acetyl-CoA C-acetyltransferase: PCL1606_09860, PCL1606_25850, PCL1606_29660, PCL1606_30920, PCL1606_38370, PCL1606_42000, PCL1606_53850; acetyl-CoA acyltransferase: PCL1606_18430, PCL1606_40940.
25. Butanoyl-CoA <=> Crotonoyl-CoA. Butanoyl-CoA + FAD <=> FADH2 + Crotonoyl-CoA (R01175, EC 1.3.8.1, 1.3.8.7). Catalysed by butyryl-CoA dehydrogenase: PCL1606_30910; acyl-CoA dehydrogenase: PCL1606_23180, PCL1606_34630, PCL1606_35360, PCL1606_41290.
26. Crotonoyl-CoA <=> (S)-3-Hydroxybutanoyl-CoA. (S)-3-Hydroxybutanoyl-CoA <=> Crotonoyl-CoA + H2O (R03026, EC 4.2.1.17). Catalysed by enoyl-CoA hydratase: PCL1606_30900, PCL1606_31540, PCL1606_57070; 3-hydroxyacyl-CoA dehydrogenase / enoyl-CoA hydratase / 3-hydroxybutyryl-CoA epimerase: PCL1606_41990; 3-hydroxyacyl-CoA dehydrogenase / enoyl-CoA hydratase / 3-hydroxybutyryl-CoA epimerase / enoyl-CoA isomerase: PCL1606_40950.
27. (S)-3-Hydroxybutanoyl-CoA <=> Acetoacetyl-CoA. (S)-3-Hydroxybutanoyl-CoA + NAD+ <=> Acetoacetyl-CoA + NADH + H+ (R01975, EC 1.1.1.35). Catalysed by 3-hydroxyacyl-CoA dehydrogenase / enoyl-CoA hydratase / 3-hydroxybutyryl-CoA epimerase: PCL1606_41990; 3-hydroxyacyl-CoA dehydrogenase / enoyl-CoA hydratase / 3-hydroxybutyryl-CoA epimerase / enoyl-CoA isomerase: PCL1606_40950.
28. Acetoacetyl-CoA <=> Acetyl-CoA. 2 Acetyl-CoA <=> CoA + Acetoacetyl-CoA (R00238, EC 2.3.1.16, 2.3.1.9). Catalysed by acetyl-CoA C-acetyltransferase: PCL1606_09860, PCL1606_25850, PCL1606_29660, PCL1606_30920, PCL1606_38370, PCL1606_42000, PCL1606_53850; acetyl-CoA acyltransferase: PCL1606_18430, PCL1606_40940.

Citrate cycle (TCA cycle, Krebs cycle) (module M00009, complete in this genome)
1. Acetyl-CoA + Oxaloacetate <=> Citrate. Citrate + CoA <=> Acetyl-CoA + H2O + Oxaloacetate (R00351, EC 2.3.3.1, 2.3.3.5). Catalysed by citrate synthase: PCL1606_43840; 2-methylcitrate synthase: PCL1606_41770.
2. Citrate <=> Isocitrate. Citrate <=> cis-Aconitate + H2O (R01325, EC 4.2.1.3). Catalysed by aconitate hydratase: PCL1606_41070; aconitate hydratase 2 / 2-methylisocitrate dehydratase: PCL1606_35570. Then: Isocitrate <=> cis-Aconitate + H2O (R01900, EC 4.2.1.3). Catalysed by aconitate hydratase: PCL1606_41070; aconitate hydratase 2 / 2-methylisocitrate dehydratase: PCL1606_35570. Alternatively: Citrate <=> Isocitrate (R01324, EC 4.2.1.3). Catalysed by aconitate hydratase: PCL1606_41070; aconitate hydratase 2 / 2-methylisocitrate dehydratase: PCL1606_35570.
3. Isocitrate <=> 2-Oxoglutarate. Isocitrate + NADP+ <=> Oxalosuccinate + NADPH + H+ (R01899, EC 1.1.1.42). Catalysed by isocitrate dehydrogenase: PCL1606_23640, PCL1606_23650. Then: Oxalosuccinate <=> 2-Oxoglutarate + CO2 (R00268, EC 1.1.1.42). Catalysed by isocitrate dehydrogenase: PCL1606_23640, PCL1606_23650. Alternatively: Isocitrate + NADP+ <=> 2-Oxoglutarate + CO2 + NADPH + H+ (R00267, EC 1.1.1.42). Catalysed by isocitrate dehydrogenase: PCL1606_23640, PCL1606_23650.
4. 2-Oxoglutarate + Enzyme N6-(lipoyl)lysine => [Dihydrolipoyllysine-residue succinyltransferase] S-succinyldihydrolipoyllysine. 2-Oxoglutarate + Thiamin diphosphate <=> 3-Carboxy-1-hydroxypropyl-ThPP + CO2 (R00621, EC 1.2.4.2). Catalysed by 2-oxoglutarate dehydrogenase E1 component: PCL1606_43790. Then: 3-Carboxy-1-hydroxypropyl-ThPP + Enzyme N6-(lipoyl)lysine <=> [Dihydrolipoyllysine-residue succinyltransferase] S-succinyldihydrolipoyllysine + Thiamin diphosphate (R03316, EC 1.2.4.2). Catalysed by 2-oxoglutarate dehydrogenase E1 component: PCL1606_43790. Alternatively: 2-Oxoglutarate + Enzyme N6-(lipoyl)lysine <=> [Dihydrolipoyllysine-residue succinyltransferase] S-succinyldihydrolipoyllysine + CO2 (R01700, EC 1.2.4.2). Catalysed by 2-oxoglutarate dehydrogenase E1 component: PCL1606_43790.
5. [Dihydrolipoyllysine-residue succinyltransferase] S-succinyldihydrolipoyllysine => Succinyl-CoA + Enzyme N6-(dihydrolipoyl)lysine. Succinyl-CoA + Enzyme N6-(dihydrolipoyl)lysine <=> CoA + [Dihydrolipoyllysine-residue succinyltransferase] S-succinyldihydrolipoyllysine (R02570, EC 2.3.1.61). Catalysed by 2-oxoglutarate dehydrogenase E2 component (dihydrolipoamide succinyltransferase): PCL1606_43780.
6. Enzyme N6-(dihydrolipoyl)lysine <=> Enzyme N6-(lipoyl)lysine. Enzyme N6-(dihydrolipoyl)lysine + NAD+ <=> Enzyme N6-(lipoyl)lysine + NADH + H+ (R07618, EC 1.8.1.4). Catalysed by dihydrolipoyl dehydrogenase: PCL1606_00200, PCL1606_36770, PCL1606_43770.
7. Succinyl-CoA <=> Succinate. ATP + Succinate + CoA <=> ADP + Orthophosphate + Succinyl-CoA (R00405, EC 6.2.1.5). Catalysed by succinyl-CoA synthetase alpha subunit: PCL1606_43750; succinyl-CoA synthetase beta subunit: PCL1606_43760. Alternatively: Succinyl-CoA + Acetate <=> Acetyl-CoA + Succinate (R10343, EC 2.8.3.18). Catalysed by succinyl-CoA:acetate CoA-transferase: PCL1606_59640.
8. Succinate <=> Fumarate. Quinone + Succinate <=> Hydroquinone + Fumarate (R02164, EC 1.3.5.1). Catalysed by succinate dehydrogenase flavoprotein subunit: PCL1606_43810; succinate dehydrogenase iron-sulfur subunit: PCL1606_43800; succinate dehydrogenase cytochrome b subunit: PCL1606_43830.
9. Fumarate <=> (S)-Malate. (S)-Malate <=> Fumarate + H2O (R01082, EC 4.2.1.2). Catalysed by fumarate hydratase, class I: PCL1606_14540; fumarate hydratase, class II: PCL1606_18450, PCL1606_51840.
10. (S)-Malate <=> Oxaloacetate. (S)-Malate + Quinone <=> Oxaloacetate + Hydroquinone (R00361, EC 1.1.5.4). Catalysed by malate dehydrogenase (quinone): PCL1606_11350, PCL1606_23890.

Tetrahydrofolate biosynthesis, GTP => THF (module M00126, complete in this genome)
1. GTP <=> Formamidopyrimidine nucleoside triphosphate. GTP + H2O <=> Formamidopyrimidine nucleoside triphosphate (R00428, EC 3.5.4.16). Catalysed by GTP cyclohydrolase IA: PCL1606_18170, PCL1606_51440; GTP cyclohydrolase IB: PCL1606_00420.
2. Formamidopyrimidine nucleoside triphosphate <=> 2,5-Diaminopyrimidine nucleoside triphosphate. Formamidopyrimidine nucleoside triphosphate + H2O <=> 2,5-Diaminopyrimidine nucleoside triphosphate + Formate (R05046, EC 3.5.4.16). Catalysed by GTP cyclohydrolase IA: PCL1606_18170, PCL1606_51440; GTP cyclohydrolase IB: PCL1606_00420.
3. 2,5-Diaminopyrimidine nucleoside triphosphate <=> 2,5-Diamino-6-(5'-triphosphoryl-3',4'-trihydroxy-2'-oxopentyl)-amino-4-oxopyrimidine (R05048, EC 3.5.4.16). Catalysed by GTP cyclohydrolase IA: PCL1606_18170, PCL1606_51440; GTP cyclohydrolase IB: PCL1606_00420.
4. 2,5-Diamino-6-(5'-triphosphoryl-3',4'-trihydroxy-2'-oxopentyl)-amino-4-oxopyrimidine <=> 7,8-Dihydroneopterin 3'-triphosphate. 7,8-Dihydroneopterin 3'-triphosphate + H2O <=> 2,5-Diamino-6-(5'-triphosphoryl-3',4'-trihydroxy-2'-oxopentyl)-amino-4-oxopyrimidine (R04639, EC 3.5.4.16). Catalysed by GTP cyclohydrolase IA: PCL1606_18170, PCL1606_51440; GTP cyclohydrolase IB: PCL1606_00420.
5. 7,8-Dihydroneopterin 3'-triphosphate <=> Dihydroneopterin phosphate. Reaction R04638.
6. Dihydroneopterin phosphate <=> 7,8-Dihydroneopterin. Reaction R04621.
Alternative to steps 5-6: 7,8-Dihydroneopterin 3'-triphosphate <=> 7,8-Dihydroneopterin. 7,8-Dihydroneopterin 3'-triphosphate + 3 H2O <=> 7,8-Dihydroneopterin + 3 Orthophosphate (R04620, EC 3.1.3.1). Catalysed by alkaline phosphatase D: PCL1606_29780, PCL1606_52420.
7. 7,8-Dihydroneopterin <=> 6-(Hydroxymethyl)-7,8-dihydropterin. 7,8-Dihydroneopterin <=> Glycolaldehyde + 6-(Hydroxymethyl)-7,8-dihydropterin (R03504, EC 4.1.2.25). Catalysed by 7,8-dihydroneopterin aldolase/epimerase/oxygenase: PCL1606_06360.
8. 6-(Hydroxymethyl)-7,8-dihydropterin <=> 6-Hydroxymethyl-7,8-dihydropterin diphosphate. ATP + 6-(Hydroxymethyl)-7,8-dihydropterin <=> AMP + 6-Hydroxymethyl-7,8-dihydropterin diphosphate (R03503, EC 2.7.6.3). Catalysed by 2-amino-4-hydroxy-6-hydroxymethyldihydropteridine diphosphokinase: PCL1606_06370, PCL1606_09920.
9. From the product of step 7: 6-(Hydroxymethyl)-7,8-dihydropterin <=> Dihydropteroate. 6-(Hydroxymethyl)-7,8-dihydropterin + 4-Aminobenzoate <=> Dihydropteroate + H2O (R03066, EC 2.5.1.15). Catalysed by dihydropteroate synthase: PCL1606_52750.
10. From the product of step 8: 6-Hydroxymethyl-7,8-dihydropterin diphosphate <=> Dihydropteroate. 6-Hydroxymethyl-7,8-dihydropterin diphosphate + 4-Aminobenzoate <=> Diphosphate + Dihydropteroate (R03067, EC 2.5.1.15). Catalysed by dihydropteroate synthase: PCL1606_52750.
11. Dihydropteroate <=> Dihydrofolate. ATP + Dihydropteroate + L-Glutamate <=> ADP + Orthophosphate + Dihydrofolate (R02237, EC 6.3.2.12, 6.3.2.17). Catalysed by dihydrofolate synthase / folylpolyglutamate synthase: PCL1606_39790.
12. Dihydrofolate <=> Tetrahydrofolate. Tetrahydrofolate + NAD+ <=> Dihydrofolate + NADH + H+ (R00936, EC 1.5.1.3). Catalysed by dihydrofolate reductase: PCL1606_03310; dihydromonapterin reductase / dihydrofolate reductase: PCL1606_51430. Alternatively: Tetrahydrofolate + NADP+ <=> Dihydrofolate + NADPH + H+ (R00939, EC 1.5.1.3). Catalysed by dihydrofolate reductase: PCL1606_03310; dihydromonapterin reductase / dihydrofolate reductase: PCL1606_51430.

De novo purine biosynthesis, PRPP + glutamine => IMP (module M00048, complete in this genome)
1. 5-Phospho-alpha-D-ribose 1-diphosphate + L-Glutamine <=> 5-Phosphoribosylamine. 5-Phosphoribosylamine + Diphosphate + L-Glutamate <=> L-Glutamine + 5-Phospho-alpha-D-ribose 1-diphosphate + H2O (R01072, EC 2.4.2.14). Catalysed by amidophosphoribosyltransferase: PCL1606_39760.
2. 5-Phosphoribosylamine <=> 5'-Phosphoribosylglycinamide. ATP + 5-Phosphoribosylamine + Glycine <=> ADP + Orthophosphate + 5'-Phosphoribosylglycinamide (R04144, EC 6.3.4.13). Catalysed by phosphoribosylamine---glycine ligase: PCL1606_54280.
3. 5'-Phosphoribosylglycinamide <=> 5'-Phosphoribosyl-N-formylglycinamide. 10-Formyltetrahydrofolate + 5'-Phosphoribosylglycinamide <=> Tetrahydrofolate + 5'-Phosphoribosyl-N-formylglycinamide (R04325, EC 2.1.2.2). Catalysed by phosphoribosylglycinamide formyltransferase 1: PCL1606_17400. Alternatively: Formate + ATP + 5'-Phosphoribosylglycinamide <=> ADP + Orthophosphate + 5'-Phosphoribosyl-N-formylglycinamide (R06974, EC 6.3.1.21). Catalysed by phosphoribosylglycinamide formyltransferase 2: PCL1606_50110.
4. 5'-Phosphoribosyl-N-formylglycinamide <=> 2-(Formamido)-N1-(5'-phosphoribosyl)acetamidine. ATP + 5'-Phosphoribosyl-N-formylglycinamide + L-Glutamine + H2O <=> ADP + Orthophosphate + 2-(Formamido)-N1-(5'-phosphoribosyl)acetamidine + L-Glutamate (R04463, EC 6.3.5.3). Catalysed by phosphoribosylformylglycinamidine synthase: PCL1606_50240.
5. 2-(Formamido)-N1-(5'-phosphoribosyl)acetamidine <=> Aminoimidazole ribotide. ATP + 2-(Formamido)-N1-(5'-phosphoribosyl)acetamidine <=> ADP + Orthophosphate + Aminoimidazole ribotide (R04208, EC 6.3.3.1). Catalysed by phosphoribosylformylglycinamidine cyclo-ligase: PCL1606_17410.
6. Aminoimidazole ribotide <=> 5-Carboxyamino-1-(5-phospho-D-ribosyl)imidazole. ATP + Aminoimidazole ribotide + HCO3- <=> ADP + Orthophosphate + 5-Carboxyamino-1-(5-phospho-D-ribosyl)imidazole (R07404, EC 6.3.4.18). Catalysed by 5-(carboxyamino)imidazole ribonucleotide synthase: PCL1606_00840.
7. 5-Carboxyamino-1-(5-phospho-D-ribosyl)imidazole <=> 1-(5-Phospho-D-ribosyl)-5-amino-4-imidazolecarboxylate (R07405, EC 5.4.99.18). Catalysed by 5-(carboxyamino)imidazole ribonucleotide mutase: PCL1606_00830.
8. 1-(5-Phospho-D-ribosyl)-5-amino-4-imidazolecarboxylate <=> 1-(5'-Phosphoribosyl)-5-amino-4-(N-succinocarboxamide)-imidazole. ATP + 1-(5-Phospho-D-ribosyl)-5-amino-4-imidazolecarboxylate + L-Aspartate <=> ADP + Orthophosphate + 1-(5'-Phosphoribosyl)-5-amino-4-(N-succinocarboxamide)-imidazole (R04591, EC 6.3.2.6). Catalysed by phosphoribosylaminoimidazole-succinocarboxamide synthase: PCL1606_46510.
9. 1-(5'-Phosphoribosyl)-5-amino-4-(N-succinocarboxamide)-imidazole <=> 1-(5'-Phosphoribosyl)-5-amino-4-imidazolecarboxamide. 1-(5'-Phosphoribosyl)-5-amino-4-(N-succinocarboxamide)-imidazole <=> Fumarate + 1-(5'-Phosphoribosyl)-5-amino-4-imidazolecarboxamide (R04559, EC 4.3.2.2). Catalysed by adenylosuccinate lyase: PCL1606_23600, PCL1606_25310, PCL1606_25320.
10. 1-(5'-Phosphoribosyl)-5-amino-4-imidazolecarboxamide <=> 1-(5'-Phosphoribosyl)-5-formamido-4-imidazolecarboxamide. 10-Formyltetrahydrofolate + 1-(5'-Phosphoribosyl)-5-amino-4-imidazolecarboxamide <=> Tetrahydrofolate + 1-(5'-Phosphoribosyl)-5-formamido-4-imidazolecarboxamide (R04560, EC 2.1.2.3). Catalysed by phosphoribosylaminoimidazolecarboxamide formyltransferase / IMP cyclohydrolase: PCL1606_54270.
11. 1-(5'-Phosphoribosyl)-5-formamido-4-imidazolecarboxamide <=> IMP. IMP + H2O <=> 1-(5'-Phosphoribosyl)-5-formamido-4-imidazolecarboxamide (R01127, EC 3.5.4.10). Catalysed by phosphoribosylaminoimidazolecarboxamide formyltransferase / IMP cyclohydrolase: PCL1606_54270.

Pentose phosphate pathway (Pentose phosphate cycle) (module M00004, complete in this genome)
1. beta-D-Glucose 6-phosphate <=> D-Glucono-1,5-lactone 6-phosphate. beta-D-Glucose 6-phosphate + NADP+ <=> D-Glucono-1,5-lactone 6-phosphate + NADPH + H+ (R02736, EC 1.1.1.363, 1.1.1.49). Catalysed by glucose-6-phosphate 1-dehydrogenase: PCL1606_15700, PCL1606_31710. Alternatively: beta-D-Glucose 6-phosphate + NAD+ <=> D-Glucono-1,5-lactone 6-phosphate + NADH + H+ (R10907, EC 1.1.1.363). Catalysed by glucose-6-phosphate 1-dehydrogenase: PCL1606_15700, PCL1606_31710.
2. D-Glucono-1,5-lactone 6-phosphate <=> 6-Phospho-D-gluconate. D-Glucono-1,5-lactone 6-phosphate + H2O <=> 6-Phospho-D-gluconate (R02035, EC 3.1.1.31). Catalysed by 6-phosphogluconolactonase: PCL1606_15710; 6-phosphogluconolactonase: PCL1606_33430.
